Cardiolipin Biosynthesis CL(8:0/14:0/18:2(9Z,11Z)/a-25:0) (SMP0674339)

Organism: Rattus norvegicus
Category: Metabolite Pathway / Metabolic
Propagated by homology from SMP0230254

Summary:
Cardiolipin (CL) is an important component of the inner mitochondrial membrane where it constitutes about 20% of the total lipid composition. It is essential for the optimal function of numerous enzymes that are involved in mitochondrial energy metabolism (Wikipedia). Cardiolipin biosynthesis occurs mainly in the mitochondria, but there also exists an alternative synthesis route for CDP-diacylglycerol that takes place in the endoplasmic reticulum. This second route may supplement this pathway. All membrane-localized enzymes are coloured dark green in the image. First, dihydroxyacetone phosphate (or glycerone phosphate) from glycolysis is used by the cytosolic enzyme glycerol-3-phosphate dehydrogenase [NAD(+)] to synthesize sn-glycerol 3-phosphate. Second, the mitochondrial outer membrane enzyme glycerol-3-phosphate acyltransferase esterifies an acyl-group to the sn-1 position of sn-glycerol 3-phosphate to form 1-acyl-sn-glycerol 3-phosphate (lysophosphatidic acid or LPA). Third, the enzyme 1-acyl-sn-glycerol-3-phosphate acyltransferase converts LPA into phosphatidic acid (PA or 1,2-diacyl-sn-glycerol 3-phosphate) by esterifying an acyl-group to the sn-2 position of the glycerol backbone. PA is then transferred to the inner mitochondrial membrane to continue cardiolipin synthesis. Fourth, magnesium-dependent phosphatidate cytidylyltransferase catalyzes the conversion of PA into CDP-diacylglycerol. Fifth, CDP-diacylglycerol--glycerol-3-phosphate 3-phosphatidyltransferase synthesizes phosphatidylglycerophosphate (PGP). Sixth, phosphatidylglycerophosphatase and protein-tyrosine phosphatase dephosphorylates PGP to form phosphatidylglycerol (PG). Last, cardiolipin synthase catalyzes the synthesis of cardiolipin by transferring a phosphatidyl group from a second CDP-diacylglycerol to PG. It requires a divalent metal cation cofactor.

References:
PMID 15057822, PMID 22673903, PMID 15489334, PMID 15632090